Cardiolipin Biosynthesis CL(18:0/20:4(5Z,8Z,11Z,14Z)/20:4(5Z,8Z,11Z,14Z)/22:5(4Z,7Z,10Z,13Z,16Z)) (SMP0093739, PW094760)

Organism: Rattus norvegicus
Category: Metabolic

Description:
Cardiolipin (CL) is an important component of the inner mitochondrial membrane where it constitutes about 20% of the total lipid composition. It is essential for the optimal function of numerous enzymes that are involved in mitochondrial energy metabolism (Wikipedia). Cardiolipin biosynthesis occurs mainly in the mitochondria, but there also exists an alternative synthesis route for CDP-diacylglycerol that takes place in the endoplasmic reticulum. This second route may supplement this pathway. All membrane-localized enzymes are coloured dark green in the image. First, dihydroxyacetone phosphate (or glycerone phosphate) from glycolysis is used by the cytosolic enzyme glycerol-3-phosphate dehydrogenase [NAD(+)] to synthesize sn-glycerol 3-phosphate. Second, the mitochondrial outer membrane enzyme glycerol-3-phosphate acyltransferase esterifies an acyl-group to the sn-1 position of sn-glycerol 3-phosphate to form 1-acyl-sn-glycerol 3-phosphate (lysophosphatidic acid or LPA). Third, the enzyme 1-acyl-sn-glycerol-3-phosphate acyltransferase converts LPA into phosphatidic acid (PA or 1,2-diacyl-sn-glycerol 3-phosphate) by esterifying an acyl-group to the sn-2 position of the glycerol backbone. PA is then transferred to the inner mitochondrial membrane to continue cardiolipin synthesis. Fourth, magnesium-dependent phosphatidate cytidylyltransferase catalyzes the conversion of PA into CDP-diacylglycerol. Fifth, CDP-diacylglycerol--glycerol-3-phosphate 3-phosphatidyltransferase synthesizes phosphatidylglycerophosphate (PGP). Sixth, phosphatidylglycerophosphatase and protein-tyrosine phosphatase dephosphorylates PGP to form phosphatidylglycerol (PG). Last, cardiolipin synthase catalyzes the synthesis of cardiolipin by transferring a phosphatidyl group from a second CDP-diacylglycerol to PG. It requires a divalent metal cation cofactor.

Reactions and transport:
1. NADH + Dihydroxyacetone phosphate + Hydrogen Ion => NAD + Glycerol 3-phosphate; enzyme: Glycerol-3-phosphate dehydrogenase [NAD(+)], cytoplasmic (Gpd1l)
2. Stearoyl-CoA + Glycerol 3-phosphate => Coenzyme A + LPA(18:0/0:0); enzyme: Glycerol-3-phosphate acyltransferase 2, mitochondrial (Gpat2)
3. LPA(18:0/0:0) + Arachidonyl-CoA => Coenzyme A + PA(18:0/20:4(5Z,8Z,11Z,14Z)); enzyme: 1-acylglycerol-3-phosphate O-acyltransferase 1
4. Transport: PA(18:0/20:4(5Z,8Z,11Z,14Z)) [Mitochondrial Outer Membrane] => PA(18:0/20:4(5Z,8Z,11Z,14Z)) [Mitochondrial Inner Membrane]
5. Cytidine triphosphate + PA(18:0/20:4(5Z,8Z,11Z,14Z)) => CDP-DG(18:0/20:4(5Z,8Z,11Z,14Z)) + Pyrophosphate; enzyme: Phosphatidate cytidylyltransferase (Cds2); EC 2.7.7.41
6. CDP-DG(18:0/20:4(5Z,8Z,11Z,14Z)) + Glycerol 3-phosphate => PGP(18:0/20:4(5Z,8Z,11Z,14Z)) + Cytidine monophosphate; enzyme: CDP-diacylglycerol--glycerol-3-phosphate 3-phosphatidyltransferase (Pgs1); EC 2.7.8.5
7. PGP(18:0/20:4(5Z,8Z,11Z,14Z)) + Water => PG(18:0/20:4(5Z,8Z,11Z,14Z)) + Phosphate; enzyme: Phosphatidylglycerophosphatase and protein-tyrosine phosphatase 1 (Ptpmt1)
8. PG(18:0/20:4(5Z,8Z,11Z,14Z)) + CDP-DG(20:4(5Z,8Z,11Z,14Z)/22:5(4Z,7Z,10Z,13Z,16Z)) => Cytidine monophosphate + CL(18:0/20:4(5Z,8Z,11Z,14Z)/20:4(5Z,8Z,11Z,14Z)/22:5(4Z,7Z,10Z,13Z,16Z)); enzyme: Cardiolipin synthase (CMP-forming) (Crls1)

Linked pathways:
Glycolysis via Dihydroxyacetone phosphate

Proteins:
Phosphatidate cytidylyltransferase (Cds2, G3V8W2); Phosphatidylglycerophosphatase and protein-tyrosine phosphatase 1 (Ptpmt1, G3V7B6); CDP-diacylglycerol--glycerol-3-phosphate 3-phosphatidyltransferase (Pgs1, D4A5W8); Cardiolipin synthase (CMP-forming) (Crls1, Q5U2V5); Glycerol-3-phosphate dehydrogenase [NAD(+)] (Gpd1l, D3ZAP9); Glycerol-3-phosphate acyltransferase 2, mitochondrial (Gpat2, D3ZI76); 1-acylglycerol-3-phosphate O-acyltransferase 1

Metabolites:
Arachidonyl-CoA; CDP-DG(18:0/20:4(5Z,8Z,11Z,14Z)); CDP-DG(20:4(5Z,8Z,11Z,14Z)/22:5(4Z,7Z,10Z,13Z,16Z)); CL(18:0/20:4(5Z,8Z,11Z,14Z)/20:4(5Z,8Z,11Z,14Z)/22:5(4Z,7Z,10Z,13Z,16Z)); Coenzyme A; Cytidine monophosphate; Cytidine triphosphate; Dihydroxyacetone phosphate; Glycerol 3-phosphate; Hydrogen Ion; LPA(18:0/0:0); NAD; NADH; PA(18:0/20:4(5Z,8Z,11Z,14Z)); PG(18:0/20:4(5Z,8Z,11Z,14Z)); PGP(18:0/20:4(5Z,8Z,11Z,14Z)); Phosphate; Pyrophosphate; Stearoyl-CoA; Water